Dipeptidases in Saccharomyces cerevisiae S288C
Subsystem of The Consensus Genome-Scale Metabolic Model of Yeast (hongzhonglu/digital_cell_course), a genome-scale metabolic model of Saccharomyces cerevisiae S288C. It holds 12 reactions and 3 genes.

1. Methionine aminopeptidase 2 (MAP 2) (MetAP 2) (EC 3.4.11.18) (Peptidase M)
   H2O + Met-Ala <-> L-methionine + L-alanine  (vacuole)
   Genes: MAP2 [YBL091C] or MAP1 [YLR244C]
   Note: added after new annotation (PR #142)

2. Vacuolar aminopeptidase 1 (EC 3.4.11.22) (Aminopeptidase yscI) (Leucine aminopeptidase IV) (LAPIV) (Lysosomal aminopeptidase III) (Polypeptidase) (Vacuolar aminopeptidase I)
   H2O + Ala-Gly <-> L-alanine + L-glycine  (vacuole)
   Genes: APE1 [YKL103C]
   Note: added after new annotation (PR #142)

3. Vacuolar aminopeptidase 1 (EC 3.4.11.22) (Aminopeptidase yscI) (Leucine aminopeptidase IV) (LAPIV) (Lysosomal aminopeptidase III) (Polypeptidase) (Vacuolar aminopeptidase I)
   H2O + Ala-Leu <-> L-leucine + L-alanine  (vacuole)
   Genes: APE1 [YKL103C]
   Note: added after new annotation (PR #142)

4. dipeptidase, EC 3.4.13.18
   H2O + Gly-Met -> L-methionine + L-glycine  (vacuole)
   Note: added after the Biolog update (PR #149); rhea:37323;Gly-Met_N Source

5. dipeptidase, EC 3.4.13.18
   H2O + Ala-Asp -> L-aspartate + L-alanine  (vacuole)
   Note: added after the Biolog update (PR #149); rhea:37267;Ala-Asp_N Source

6. L-alanyl-gamma-L-glutamate peptidase, EC 3.4.13.18
   H2O + Ala-Glu -> L-glutamate + L-alanine  (vacuole)
   Note: added after the Biolog update (PR #149); rhea:29335;Ala-Glu_N Source

7. cytosol nonspecific dipeptidase, EC 3.4.13.18
   H2O + Ala-Gln -> L-glutamine + L-alanine  (vacuole)
   Note: added after the Biolog update (PR #149); rhea:37275;Ala-Gln_N Source

8. Cytosol non-specific dipeptidase, EC 3.4.13.18
   H2O + Ala-His -> L-histidine + L-alanine  (vacuole)
   Note: added after the Biolog update (PR #149); rhea:37283;Ala-His_N Source

9. Cytosol non-specific dipeptidase, EC 3.4.13.18
   H2O + Ala-Thr -> L-alanine + L-threonine  (vacuole)
   Note: added after the Biolog update (PR #149); rhea:37299;Ala-Thr_N Source

10. Cytosol non-specific dipeptidase, EC 3.4.13.18
   H2O + Gly-Asn -> L-asparagine + L-glycine  (vacuole)
   Note: added after the Biolog update (PR #149); rhea:37307;Gly-Asn_N Source

11. Cytosol non-specific dipeptidase, EC 3.4.13.18
   H2O + Gly-Gln -> L-glutamine + L-glycine  (vacuole)
   Note: added after the Biolog update (PR #149); rhea:37315;Gly-Gln_N Source

12. cytosol nonspecific dipeptidase, EC 3.4.13.18
   H2O + Gly-Glu -> L-glutamate + L-glycine  (vacuole)
   Note: added after the Biolog update (PR #149); rhea:36463;Gly-Glu_N Source